AGORA2 Salmonella enterica subsp enterica serovar Enteritidis str 607307 6: Nucleotide salvage pathway
Organism: Salmonella enterica subsp enterica serovar Enteritidis str 607307 6
4 reactions and 4 genes.

1. Adenine Phosphoribosyltransferase, EC 2.4.2.7, 2.4.2.8
   Adenine + 5-Phospho-alpha-D-ribose 1-diphosphate -> AMP + Diphosphate  (cytosol)
   Genes: SEEE3076_RS31295
   Rhea 16612; KEGG R00190; MetaNetX MNXR95482

2. Guanine Phosphoribosyltransferase, EC 2.4.2.22, 2.4.2.7, 2.4.2.8
   Guanine + 5-Phospho-alpha-D-ribose 1-diphosphate -> GMP + Diphosphate  (cytosol)
   Genes: SEEE3076_RS25435 or SEEE3076_RS32115
   Rhea 25427; KEGG R01229; MetaNetX MNXR100409

3. Hypoxanthine Phosphoribosyltransferase (Hypoxanthine), EC 2.4.2.8
   Hypoxanthine + 5-Phospho-alpha-D-ribose 1-diphosphate -> IMP + Diphosphate  (cytosol)
   Genes: SEEE3076_RS25435
   Rhea 17976; KEGG R01132; MetaNetX MNXR100752

4. uracil phosphoribosyltransferase, EC 2.4.2.9
   5-Phospho-alpha-D-ribose 1-diphosphate + uracil -> Diphosphate + UMP  (cytosol)
   Genes: unknown gene and SEEE3076_RS29890
   KEGG R00966; MetaNetX MNXR105142